A KEGG organism pathway
Organism: Streptomyces griseoincarnatus (Prokaryotes > Bacteria > Actinomycetota > Streptomyces) (part 5 of 8)
Genes are placed on KEGG's reference pathway by orthology. The organism may not use every step.

## Further reactions
3-Oxodecanoyl-[acp] <=> (3R)-3-Hydroxydecanoyl-[acyl-carrier protein]. (3R)-3-Hydroxydecanoyl-[acyl-carrier protein] + NADP+ <=> 3-Oxodecanoyl-[acp] + NADPH (R04534, EC 1.1.1.100). Catalysed by 3-oxoacyl-[acyl-carrier protein] reductase: UBV09_04690, fabG, UBV09_07435, UBV09_19390, UBV09_27655, UBV09_28955.
Decanoyl-[acp] + Malonyl-[acyl-carrier protein] <=> 3-Oxododecanoyl-[acp]. Decanoyl-[acp] + Malonyl-[acyl-carrier protein] <=> 3-Oxododecanoyl-[acp] + CO2 + Acyl-carrier protein (R04963, EC 2.3.1.179). Catalysed by 3-oxoacyl-[acyl-carrier-protein] synthase II: fabF, UBV09_22975.
3-Oxododecanoyl-[acp] <=> (3R)-3-Hydroxydodecanoyl-[acyl-carrier protein]. (3R)-3-Hydroxydodecanoyl-[acyl-carrier protein] + NADP+ <=> 3-Oxododecanoyl-[acp] + NADPH + H+ (R04964, EC 1.1.1.100). Catalysed by 3-oxoacyl-[acyl-carrier protein] reductase: UBV09_04690, fabG, UBV09_07435, UBV09_19390, UBV09_27655, UBV09_28955.
Dodecanoyl-[acyl-carrier protein] + Malonyl-[acyl-carrier protein] <=> 3-Oxotetradecanoyl-[acp]. Dodecanoyl-[acyl-carrier protein] + Malonyl-[acyl-carrier protein] <=> 3-Oxotetradecanoyl-[acp] + CO2 + Acyl-carrier protein (R04726, EC 2.3.1.179). Catalysed by 3-oxoacyl-[acyl-carrier-protein] synthase II: fabF, UBV09_22975.
3-Oxotetradecanoyl-[acp] <=> (3R)-3-Hydroxytetradecanoyl-[acyl-carrier protein]. (3R)-3-Hydroxytetradecanoyl-[acyl-carrier protein] + NADP+ <=> 3-Oxotetradecanoyl-[acp] + NADPH + H+ (R04566, EC 1.1.1.100). Catalysed by 3-oxoacyl-[acyl-carrier protein] reductase: UBV09_04690, fabG, UBV09_07435, UBV09_19390, UBV09_27655, UBV09_28955.
Tetradecanoyl-[acp] + Malonyl-[acyl-carrier protein] <=> 3-Oxohexadecanoyl-[acp]. Tetradecanoyl-[acp] + Malonyl-[acyl-carrier protein] <=> 3-Oxohexadecanoyl-[acp] + CO2 + Acyl-carrier protein (R04968, EC 2.3.1.179). Catalysed by 3-oxoacyl-[acyl-carrier-protein] synthase II: fabF, UBV09_22975.
3-Oxohexadecanoyl-[acp] <=> (3R)-3-Hydroxypalmitoyl-[acyl-carrier protein]. (3R)-3-Hydroxypalmitoyl-[acyl-carrier protein] + NADP+ <=> 3-Oxohexadecanoyl-[acp] + NADPH + H+ (R04543, EC 1.1.1.100). Catalysed by 3-oxoacyl-[acyl-carrier protein] reductase: UBV09_04690, fabG, UBV09_07435, UBV09_19390, UBV09_27655, UBV09_28955.
(25R)-3alpha,7alpha,12alpha-Trihydroxy-5beta-cholestan-26-oyl-CoA <=> (25S)-3alpha,7alpha,12alpha-Trihydroxy-5beta-cholestan-26-oyl-CoA (R08734, EC 5.1.99.4). Catalysed by alpha-methylacyl-CoA racemase: UBV09_29585.
(25R)-3alpha,7alpha-Dihydroxy-5beta-cholestanoyl-CoA <=> (25S)-3alpha,7alpha-Dihydroxy-5beta-cholestanoyl-CoA (R08739, EC 5.1.99.4). Catalysed by alpha-methylacyl-CoA racemase: UBV09_29585.
3-Oxopropanoate <=> 3-Hydroxypropanoate. 3-Hydroxypropanoate + NADP+ <=> 3-Oxopropanoate + NADPH + H+ (R09289, EC 1.1.1.-). Catalysed by 3-hydroxypropanoate dehydrogenase: UBV09_21865.
3-Hydroxypropionyl-CoA <=> Propenoyl-CoA. 3-Hydroxypropionyl-CoA <=> Propenoyl-CoA + H2O (R03045, EC 4.2.1.17). Catalysed by enoyl-CoA hydratase: UBV09_23795; 3-hydroxyacyl-CoA dehydrogenase / enoyl-CoA hydratase / 3-hydroxybutyryl-CoA epimerase: UBV09_29595.
3,5,7,9,11,13,15,17,19-Nonaoxo-eicosanoyl-[acp] <=> 7,12-Decaketide intermediate 1. 3,5,7,9,11,13,15,17,19-Nonaoxo-eicosanoyl-[acp] <=> 7,12-Decaketide intermediate 1 + H2O (R09268, EC 4.2.1.-). Catalysed by C7-C12 aromatase (ARO/CYC): UBV09_32970.
Long-chain trans-2-enoyl-[acyl-carrier protein] => Long-chain acyl-[acyl-carrier protein]. Long-chain acyl-[acyl-carrier protein] + NAD+ <=> Long-chain trans-2-enoyl-[acyl-carrier protein] + NADH + H+ (R13261, EC 1.3.1.118). Catalysed by meromycolic acid enoyl-[acyl-carrier protein] reductase: fabI (UBV09_07330).
Very-long-chain trans-2-enoyl-[acyl-carrier protein] => Very-long-chain acyl-[acyl-carrier protein]. Very-long-chain acyl-[acyl-carrier protein] + NAD+ <=> Very-long-chain trans-2-enoyl-[acyl-carrier protein] + NADH + H+ (R13265, EC 1.3.1.118). Catalysed by meromycolic acid enoyl-[acyl-carrier protein] reductase: fabI.
Ultra-long-chain mono-unsaturated trans-2-enoyl-[acyl-carrier protein] <=> Ultra-long-chain mono-unsaturated acyl-[acyl-carrier protein]. Ultra-long-chain mono-unsaturated acyl-[acyl-carrier protein] + NAD+ <=> Ultra-long-chain mono-unsaturated trans-2-enoyl-[acyl-carrier protein] + NADH + H+ (R13269, EC 1.3.1.118). Catalysed by meromycolic acid enoyl-[acyl-carrier protein] reductase: fabI.
Ultra-long-chain di-unsaturated trans-2-enoyl-[acyl-carrier protein] <=> Ultra-long-chain di-unsaturated acyl-[acyl-carrier protein]. Ultra-long-chain di-unsaturated acyl-[acyl-carrier protein] + NAD+ <=> Ultra-long-chain di-unsaturated trans-2-enoyl-[acyl-carrier protein] + NADH + H+ (R13273, EC 1.3.1.118). Catalysed by meromycolic acid enoyl-[acyl-carrier protein] reductase: fabI.
2-Hydroxymuconate <=> gamma-Oxalocrotonate (R03966, EC 5.3.2.6). Catalysed by 4-oxalocrotonate tautomerase: UBV09_28950.
2-Hydroxy-5-methyl-cis,cis-muconate <=> 2-Oxo-5-methyl-cis-muconate (R05389, EC 5.3.2.6). Catalysed by 4-oxalocrotonate tautomerase: UBV09_28950.
3-Oxo-OPC8-CoA <=> OPC6-CoA. OPC6-CoA + Acetyl-CoA <=> CoA + 3-Oxo-OPC8-CoA (R07891, EC 2.3.1.16). Catalysed by acetyl-CoA acyltransferase: UBV09_04805, UBV09_26590.
3-Oxo-OPC6-CoA <=> OPC4-CoA. OPC4-CoA + Acetyl-CoA <=> CoA + 3-Oxo-OPC6-CoA (R07895, EC 2.3.1.16). Catalysed by acetyl-CoA acyltransferase: UBV09_04805, UBV09_26590.
3-Oxo-OPC4-CoA <=> (+)-7-Isojasmonic acid CoA. (+)-7-Isojasmonic acid CoA + Acetyl-CoA <=> CoA + 3-Oxo-OPC4-CoA (R07899, EC 2.3.1.16). Catalysed by acetyl-CoA acyltransferase: UBV09_04805, UBV09_26590.
2-Oxoglutarate + Acetyl-CoA <=> (R)-2-Hydroxybutane-1,2,4-tricarboxylate. Acetyl-CoA + H2O + 2-Oxoglutarate <=> (R)-2-Hydroxybutane-1,2,4-tricarboxylate + CoA (R00271, EC 2.3.3.14). Catalysed by homocitrate synthase NifV: UBV09_09700.
Crotonoyl-CoA <=> (2S)-Ethylmalonyl-CoA. (2S)-Ethylmalonyl-CoA + NADP+ <=> Crotonoyl-CoA + CO2 + NADPH + H+ (R09291, EC 1.3.1.85). Catalysed by crotonyl-CoA carboxylase/reductase: ccrA (UBV09_00475).
(2S)-Ethylmalonyl-CoA <=> (2R)-Ethylmalonyl-CoA (R09979, EC 5.1.99.1). Catalysed by methylmalonyl-CoA/ethylmalonyl-CoA epimerase: mce.
(2R)-Ethylmalonyl-CoA <=> (2S)-Methylsuccinyl-CoA (R09292, EC 5.4.99.63). Catalysed by ethylmalonyl-CoA mutase: UBV09_28350.
2-Oxoglutarate <=> L-Glutamate. L-Glutamate + NADP+ + H2O <=> 2-Oxoglutarate + Ammonia + NADPH + H+ (R00248, EC 1.4.1.13, 1.4.1.3, 1.4.1.4). Catalysed by glutamate dehydrogenase (NAD(P)+): UBV09_09730; glutamate dehydrogenase (NADP+): gdhA (UBV09_20125); glutamate synthase (NADPH) large chain: gltB (UBV09_08445); glutamate synthase (NADPH) small chain: UBV09_08195, UBV09_08440.
D-Erythrose 4-phosphate + Glycerone phosphate <=> Sedoheptulose 1,7-bisphosphate. Sedoheptulose 1,7-bisphosphate <=> Glycerone phosphate + D-Erythrose 4-phosphate (R01829, EC 4.1.2.13). Catalysed by fructose-bisphosphate aldolase, class II: fbaA, UBV09_32680.
S-Adenosylmethioninamine <=> 5'-Methylthioadenosine. S-Adenosylmethioninamine + Putrescine <=> 5'-Methylthioadenosine + Spermidine (R01920, EC 2.5.1.16). Catalysed by spermidine synthase: UBV09_17810.
5'-Methylthioadenosine <=> S-Methyl-5-thio-D-ribose 1-phosphate. 5'-Methylthioadenosine + Orthophosphate <=> Adenine + S-Methyl-5-thio-D-ribose 1-phosphate (R01402, EC 2.4.2.28). Catalysed by 5'-methylthioadenosine phosphorylase: UBV09_14190; purine-nucleoside/S-methyl-5'-thioadenosine phosphorylase / adenosine deaminase: pgeF.
S-Methyl-5-thio-D-ribose 1-phosphate <=> S-Methyl-5-thio-D-ribulose 1-phosphate (R04420, EC 5.3.1.23). Catalysed by methylthioribose-1-phosphate isomerase: mtnA (UBV09_13265).
trans-Anhydromevalonate 5-phosphate <=> Isopentenyl phosphate. trans-Anhydromevalonate 5-phosphate <=> Isopentenyl phosphate + CO2 (R12895, EC 4.1.1.126). Catalysed by flavin prenyltransferase: UBV09_19330.
Chorismate <=> 2-Amino-2-deoxyisochorismate. 2-Amino-2-deoxyisochorismate + L-Glutamate <=> Chorismate + L-Glutamine (R08956, EC 2.6.1.86). Catalysed by 2-amino-4-deoxychorismate synthase: UBV09_08910.
Dolichyl phosphate D-mannose + [Protein]-L-serine <=> (Man)1 (Ser/Thr)1. Dolichyl phosphate D-mannose + [Protein]-L-serine <=> Dolichyl phosphate + G13027 (R07620, EC 2.4.1.109). Catalysed by dolichyl-phosphate-mannose-protein mannosyltransferase: UBV09_13975.
L-2-Aminoadipate <=> 2-Oxoadipate. L-2-Aminoadipate + 2-Oxoglutarate <=> 2-Oxoadipate + L-Glutamate (R01939, EC 2.6.1.39). Catalysed by 2-aminoadipate transaminase: UBV09_19065, UBV09_33225.
D-Glycerate <=> 2-Phospho-D-glycerate. D-Glycerate + ATP <=> 2-Phospho-D-glycerate + ADP (R08572, EC 2.7.1.165). Catalysed by glycerate 2-kinase: UBV09_28320.
Pretetramid <=> 6-Methylpretetramide. S-Adenosyl-L-methionine + Pretetramid <=> S-Adenosyl-L-homocysteine + 6-Methylpretetramide (R09189, EC 2.1.1.-). Catalysed by C-methyltransferase: UBV09_03455.
2-Phosphoglycolate <=> Glycolate. 2-Phosphoglycolate + H2O <=> Glycolate + Orthophosphate (R01334, EC 3.1.3.18). Catalysed by phosphoglycolate phosphatase: UBV09_14965.
Glycolate + Oxygen <=> Glyoxylate + Hydrogen peroxide (R00475, EC 1.1.3.15). Catalysed by glycolate dehydrogenase FAD-linked subunit: UBV09_12840.
Glyoxylate + L-Glutamate <=> 2-Oxoglutarate + Glycine. Glycine + 2-Oxoglutarate <=> Glyoxylate + L-Glutamate (R00372, EC 2.6.1.-). Catalysed by 2-aminoadipate transaminase: UBV09_19065, UBV09_33225.
Glyoxylate <=> Glycine. L-Alanine + Glyoxylate <=> Pyruvate + Glycine (R00369, EC 2.6.1.-). Catalysed by 2-aminoadipate transaminase: UBV09_19065, UBV09_33225.
Malonyl-[acp] methyl ester <=> 3-Ketoglutaryl-[acp] methyl ester. Malonyl-[acp] methyl ester + Malonyl-[acyl-carrier protein] <=> 3-Ketoglutaryl-[acp] methyl ester + CO2 + Acyl-carrier protein (R10115, EC 2.3.1.179). Catalysed by 3-oxoacyl-[acyl-carrier-protein] synthase II: fabF, UBV09_22975.
3-Ketoglutaryl-[acp] methyl ester <=> 3-Hydroxyglutaryl-[acp] methyl ester. 3-Ketoglutaryl-[acp] methyl ester + NADPH + H+ <=> 3-Hydroxyglutaryl-[acp] methyl ester + NADP+ (R10116, EC 1.1.1.100). Catalysed by 3-oxoacyl-[acyl-carrier protein] reductase: UBV09_04690, fabG, UBV09_07435, UBV09_19390, UBV09_27655, UBV09_28955.
Glutaryl-[acp] methyl ester <=> 3-Ketopimeloyl-[acp] methyl ester. Glutaryl-[acp] methyl ester + Malonyl-[acyl-carrier protein] <=> 3-Ketopimeloyl-[acp] methyl ester + CO2 + Acyl-carrier protein (R10119, EC 2.3.1.179). Catalysed by 3-oxoacyl-[acyl-carrier-protein] synthase II: fabF, UBV09_22975.
3-Ketopimeloyl-[acp] methyl ester <=> 3-Hydroxypimeloyl-[acp] methyl ester. 3-Ketopimeloyl-[acp] methyl ester + NADPH + H+ <=> 3-Hydroxypimeloyl-[acp] methyl ester + NADP+ (R10120, EC 1.1.1.100). Catalysed by 3-oxoacyl-[acyl-carrier protein] reductase: UBV09_04690, fabG, UBV09_07435, UBV09_19390, UBV09_27655, UBV09_28955.
D-Ribulose 1-phosphate <=> Glycerone phosphate. D-Ribulose 1-phosphate <=> Glycerone phosphate + Glycolaldehyde (R12696, EC 4.1.2.17). Catalysed by L-fuculose-phosphate aldolase: UBV09_07505.
Demethylmenaquinol <=> Menaquinol. Demethylmenaquinol + S-Adenosyl-L-methionine <=> Menaquinol + S-Adenosyl-L-homocysteine (R09736, EC 2.1.1.163). Catalysed by demethylmenaquinone methyltransferase / 2-methoxy-6-polyprenyl-1,4-benzoquinol methylase: UBV09_19615.
4-Hydroxybenzoate + all-trans-Polyprenyl diphosphate <=> 4-Hydroxy-3-polyprenylbenzoate. all-trans-Polyprenyl diphosphate + 4-Hydroxybenzoate <=> 4-Hydroxy-3-polyprenylbenzoate + Diphosphate (R05000, EC 2.5.1.39). Catalysed by 4-hydroxybenzoate polyprenyltransferase: mqnP (UBV09_19320).
4-Hydroxy-3-polyprenylbenzoate <=> 2-Polyprenylphenol. 2-Polyprenylphenol + CO2 <=> 4-Hydroxy-3-polyprenylbenzoate (R04985, EC 4.1.1.98). Catalysed by 4-hydroxy-3-polyprenylbenzoate decarboxylase: UBV09_19315; flavin prenyltransferase: UBV09_19330.
2-Methoxy-6-all-trans-polyprenyl-1,4-benzoquinol <=> 5-Methoxy-2-methyl-3-(all-trans-polyprenyl)benzene-1,4-diol. S-Adenosyl-L-methionine + 2-Methoxy-6-all-trans-polyprenyl-1,4-benzoquinol <=> S-Adenosyl-L-homocysteine + 5-Methoxy-2-methyl-3-(all-trans-polyprenyl)benzene-1,4-diol (R09737, EC 2.1.1.201). Catalysed by demethylmenaquinone methyltransferase / 2-methoxy-6-polyprenyl-1,4-benzoquinol methylase: UBV09_19615.
UDP-glucose <=> UDP-glucuronate. UDP-glucose + H2O + 2 NAD+ <=> UDP-glucuronate + 2 NADH + 2 H+ (R00286, EC 1.1.1.22). Catalysed by UDPglucose 6-dehydrogenase: UBV09_13475.
D-Xylulose <=> D-Xylulose 5-phosphate. ATP + D-Xylulose <=> ADP + D-Xylulose 5-phosphate (R01639, EC 2.7.1.17). Catalysed by xylulokinase: xylB (UBV09_04275), UBV09_10575.
4-Methylbenzyl alcohol <=> p-Tolualdehyde. 4-Methylbenzyl alcohol + NAD+ <=> p-Tolualdehyde + NADH + H+ (R05282, EC 1.1.1.90). Catalysed by aryl-alcohol dehydrogenase: UBV09_00535.
2-Methylbenzyl alcohol <=> 2-Methylbenzaldehyde. 2-Methylbenzyl alcohol + NAD+ <=> 2-Methylbenzaldehyde + NADH + H+ (R05348, EC 1.1.1.90). Catalysed by aryl-alcohol dehydrogenase: UBV09_00535.
3-Methylbenzyl alcohol <=> 3-Methylbenzaldehyde. 3-Methylbenzyl alcohol + NAD+ <=> 3-Methylbenzaldehyde + NADH + H+ (R05347, EC 1.1.1.90). Catalysed by aryl-alcohol dehydrogenase: UBV09_00535.
(Z)-But-2-ene-1,2,3-tricarboxylate <=> (2S,3R)-3-Hydroxybutane-1,2,3-tricarboxylate. (2S,3R)-3-Hydroxybutane-1,2,3-tricarboxylate <=> (Z)-But-2-ene-1,2,3-tricarboxylate + H2O (R04425, EC 4.2.1.99). Catalysed by aconitate hydratase A / 2-methylisocitrate dehydratase: acnA.
L-Galactose <=> L-Galactono-1,4-lactone. L-Galactose + NAD+ <=> L-Galactono-1,4-lactone + NADH + H+ (R07675, EC 1.1.1.122). Catalysed by D-threo-aldose 1-dehydrogenase: UBV09_30780.
Isopenicillin N <=> Penicillin N (R04147, EC 5.1.1.17). Catalysed by isopenicillin-N epimerase: UBV09_15500.
Oxaloacetate <=> L-Aspartate. L-Aspartate + 2-Oxoglutarate <=> Oxaloacetate + L-Glutamate (R00355, EC 2.6.1.1). Catalysed by aspartate aminotransferase: UBV09_09740, UBV09_19960.
Pyruvate <=> L-Alanine. L-Alanine + 2-Oxoglutarate <=> Pyruvate + L-Glutamate (R00258, EC 2.6.1.2). Catalysed by alanine-synthesizing transaminase: UBV09_21565, UBV09_27575.
N-Acetyl-L-citrulline <=> L-Citrulline. N-Acetyl-L-citrulline + H2O <=> Acetate + L-Citrulline (R09107, EC 3.5.1.16). Catalysed by acetylornithine deacetylase: UBV09_19180.
Anthraniloyl-CoA <=> 2-Methylquinolin-4-ol. Anthraniloyl-CoA + 2 Malonyl-CoA <=> 2-Methylquinolin-4-ol + 3 CO2 + 3 CoA (R12049, EC 2.3.1.-). Catalysed by acyl carrier protein: UBV09_00375, UBV09_00455, UBV09_10220.
Indoleglycerol phosphate <=> Indole. Indoleglycerol phosphate <=> Indole + D-Glyceraldehyde 3-phosphate (R02340, EC 4.2.1.20). Catalysed by tryptophan synthase alpha chain: trpA; tryptophan synthase beta chain: trpB.
Acetate <=> Acetyl-CoA. ATP + Acetate + CoA <=> AMP + Diphosphate + Acetyl-CoA (R00235, EC 6.2.1.1). Catalysed by acetyl-CoA synthetase: acs (UBV09_18300), UBV09_27400.
5,10-Methylenetetrahydrofolate <=> 5-Methyltetrahydrofolate. 5-Methyltetrahydrofolate + NAD+ <=> 5,10-Methylenetetrahydrofolate + NADH + H+ (R07168, EC 1.5.1.54). Catalysed by methylenetetrahydrofolate reductase (NADH): metF (UBV09_08845), metF (UBV09_33250).
2-Oxo-3-hydroxy-4-phosphobutanoate <=> O-Phospho-4-hydroxy-L-threonine. O-Phospho-4-hydroxy-L-threonine + 2-Oxoglutarate <=> 2-Oxo-3-hydroxy-4-phosphobutanoate + L-Glutamate (R05085, EC 2.6.1.52). Catalysed by phosphoserine aminotransferase: serC.
Pyridoxine phosphate <=> Pyridoxal phosphate. Pyridoxine phosphate + Oxygen <=> Hydrogen peroxide + Pyridoxal phosphate (R00278, EC 1.4.3.5). Catalysed by pyridoxamine 5'-phosphate oxidase: UBV09_14540, pdxH (UBV09_14660).
L-4-Hydroxyphenylglycine + L-Arginine + L-Serine <=> Nocardicin G. 5 ATP + 3 L-4-Hydroxyphenylglycine + L-Arginine + L-Serine + H2O <=> 5 AMP + 5 Diphosphate + Nocardicin G + L-4-Hydroxyphenylglycyl-L-arginine (R10880). Catalysed by MbtH protein: UBV09_00155, UBV09_00330, UBV09_33100.
D-Galactonate <=> 2-Dehydro-3-deoxy-D-galactonate. D-Galactonate <=> 2-Dehydro-3-deoxy-D-galactonate + H2O (R03033, EC 4.2.1.6). Catalysed by galactonate dehydratase: UBV09_10275.
L-Lysine <=> Cadaverine. L-Lysine <=> Cadaverine + CO2 (R00462, EC 4.1.1.18). Catalysed by lysine decarboxylase: desA (UBV09_12165).
Thiamin monophosphate <=> Thiamine. Thiamin monophosphate + H2O <=> Thiamine + Orthophosphate (R02135, EC 3.1.3.100). Catalysed by ribosome biogenesis GTPase / thiamine phosphate phosphatase: rsgA (UBV09_22595), rsgA (UBV09_27220).
2-trans,6-trans-Farnesal <=> Farnesoic acid. 2-trans,6-trans-Farnesal + NAD+ + H2O <=> Farnesoic acid + NADH + H+ (R08146, EC 1.2.1.3). Catalysed by aldehyde dehydrogenase (NAD+): UBV09_06810, UBV09_18540, UBV09_21270.
(S)-Malate <=> Glyoxylate. (S)-Malate + CoA <=> Acetyl-CoA + H2O + Glyoxylate (R00472, EC 2.3.3.9). Catalysed by malate synthase: aceB (UBV09_27625).
Maleic acid <=> Fumarate (R01087, EC 5.2.1.1). Catalysed by maleate isomerase: UBV09_12390.
L-Threonine <=> 2-Oxobutanoate. L-Threonine <=> 2-Oxobutanoate + Ammonia (R00996, EC 4.3.1.19). Catalysed by threonine dehydratase: UBV09_00140, UBV09_02965, ilvA (UBV09_21425).
(Gal)1 (GlcNAc)2 (S)1 <=> (Gal)1 (GlcNAc)1 (S)1. G13074 + H2O <=> G01391 + N-Acetyl-D-glucosamine (R07809, EC 3.2.1.52). Catalysed by hexosaminidase: UBV09_12930, UBV09_21020.
(Gal)1 (GlcNAc)2 (S)2 <=> (Gal)1 (GlcNAc)1 (S)1. G13073 + H2O <=> G01391 + N-Acetyl-D-glucosamine 6-sulfate (R07810, EC 3.2.1.52). Catalysed by hexosaminidase: UBV09_12930, UBV09_21020.
L-Cystathionine <=> L-Cysteine. L-Cystathionine + H2O <=> L-Cysteine + Ammonia + 2-Oxobutanoate (R01001, EC 4.4.1.1). Catalysed by cystathionine gamma-lyase: UBV09_16675.
N-Acetyl-D-mannosamine 6-phosphate <=> N-Acetylneuraminate 9-phosphate. N-Acetylneuraminate 9-phosphate + Orthophosphate <=> N-Acetyl-D-mannosamine 6-phosphate + Phosphoenolpyruvate + H2O (R04435, EC 2.5.1.56). Catalysed by N-acetylneuraminate synthase: UBV09_21125.
D-Glyceraldehyde 3-phosphate <=> (5-Formylfuran-3-yl)methyl phosphate. (5-Formylfuran-3-yl)methyl phosphate + Orthophosphate + 2 H2O <=> 2 D-Glyceraldehyde 3-phosphate (R10935, EC 4.2.3.153). Catalysed by (5-formylfuran-3-yl)methyl phosphate synthase: UBV09_00545.
Very-long-chain acyl-CoA <=> Very-long-chain alpha-carboxyacyl-CoA. ATP + Very-long-chain acyl-CoA + HCO3- <=> ADP + Orthophosphate + Very-long-chain alpha-carboxyacyl-CoA (R13256, EC 6.4.1.-). Catalysed by acetyl-CoA/propionyl-CoA/long-chain acyl-CoA carboxylase, biotin carboxylase, biotin carboxyl carrier protein: UBV09_21310; propionyl-CoA/long-chain acyl-CoA carboxylase carboxyl transferase subunit: UBV09_21335; acyl-CoA carboxylase epsilon subunit: UBV09_21330.
Trehalose monomycolate <=> Trehalose dimycolate. 2 Trehalose monomycolate <=> alpha,alpha-Trehalose + Trehalose dimycolate (R13277, EC 2.3.1.122). Catalysed by diacylglycerol O-acyltransferase / trehalose O-mycolyltransferase / mycolyltransferase Ag85: UBV09_29110.
Trehalose monomycolate <=> mAGP. Trehalose monomycolate + AGP <=> alpha,alpha-Trehalose + mAGP (R13278, EC 2.3.1.-). Catalysed by diacylglycerol O-acyltransferase / trehalose O-mycolyltransferase / mycolyltransferase Ag85: UBV09_29110.
Trehalose monomycolate + D-Glucose <=> Glucose monomycolate. Trehalose monomycolate + D-Glucose <=> alpha,alpha-Trehalose + Glucose monomycolate (R13280, EC 2.3.1.-). Catalysed by diacylglycerol O-acyltransferase / trehalose O-mycolyltransferase / mycolyltransferase Ag85: UBV09_29110.
(2R)-O-Phospho-3-sulfolactate <=> (2R)-3-Sulfolactate. (2R)-O-Phospho-3-sulfolactate + H2O <=> (2R)-3-Sulfolactate + Orthophosphate (R05789, EC 3.1.3.71). Catalysed by 2-phosphosulfolactate phosphatase: UBV09_32625.
(2R)-3-Sulfolactate <=> 3-Sulfopyruvate. (2R)-3-Sulfolactate + NAD+ <=> 3-Sulfopyruvate + NADH + H+ (R07136, EC 1.1.1.37). Catalysed by malate dehydrogenase: UBV09_20815.
3-Oxopropanoate <=> Acetyl-CoA. 3-Oxopropanoate + CoA + NAD+ <=> Acetyl-CoA + CO2 + NADH + H+ (R00705, EC 1.2.1.18, 1.2.1.27). Catalysed by malonate-semialdehyde dehydrogenase (acetylating) / methylmalonate-semialdehyde dehydrogenase: mmsA (UBV09_11875).
3-Oxopropanoate <=> Acetyl-CoA. 3-Oxopropanoate + CoA + NADP+ <=> Acetyl-CoA + CO2 + NADPH + H+ (R00706, EC 1.2.1.18). Catalysed by malonate-semialdehyde dehydrogenase (acetylating) / methylmalonate-semialdehyde dehydrogenase: mmsA.
N-Acylsphingosine <=> Sphingosine. N-Acylsphingosine + H2O <=> Fatty acid + Sphingosine (R01494, EC 3.5.1.23). Catalysed by neutral ceramidase: UBV09_26695.
LysW-L-glutamate <=> LysW-L-glutamyl 5-phosphate. LysW-L-glutamate + ATP <=> LysW-L-glutamyl 5-phosphate + ADP (R10930, EC 2.7.2.19). Catalysed by [amino group carrier protein]-L-2-aminoadipate/L-glutamate 6-kinase: UBV09_09720.
LysW-L-glutamyl 5-phosphate <=> LysW-L-glutamate 5-semialdehyde. LysW-L-glutamyl 5-phosphate + NADPH + H+ <=> LysW-L-glutamate 5-semialdehyde + NADP+ + Orthophosphate (R10931, EC 1.2.1.106). Catalysed by [amino group carrier protein]-6-phospho-L-2-aminoadipate/5-phospho-L-glutamate reductase: argC.
(S)-DNPA <=> 6-Deoxydihydrokalafungin (R06695). Catalysed by enoyl reductase: UBV09_21740.
5-Carboxymethyl-2-hydroxymuconate <=> 5-Carboxy-2-oxohept-3-enedioate (R04379, EC 5.3.3.10). Catalysed by 5-carboxymethyl-2-hydroxymuconate isomerase: UBV09_09345.
Cyclohexane-1-carboxylate <=> Cyclohexane-1-carbonyl-CoA. Cyclohexane-1-carboxylate + CoA + ATP <=> Cyclohexane-1-carbonyl-CoA + AMP + Diphosphate (R05620, EC 6.2.1.-). Catalysed by cyclohexanecarboxylate-CoA ligase: UBV09_09735.
(GalNAc)2 (GlcA)1 (S)1 <=> DWA-2. G13043 + H2O <=> DWA-2 + N-Acetylgalactosamine (R07824, EC 3.2.1.35). Catalysed by hyaluronoglucosaminidase: UBV09_11580.
Acetoacetate <=> (R)-3-Hydroxybutanoate. (R)-3-Hydroxybutanoate + NAD+ <=> Acetoacetate + NADH + H+ (R01361, EC 1.1.1.30). Catalysed by 3-hydroxybutyrate dehydrogenase: UBV09_03620.
L-Serine <=> Pyruvate. L-Serine <=> Pyruvate + Ammonia (R00220, EC 4.3.1.17, 4.3.1.19). Catalysed by L-serine dehydratase: UBV09_23825; threonine dehydratase: UBV09_00140, UBV09_02965, ilvA.
3-Aminopropanal <=> beta-Alanine. 3-Aminopropanal + NAD+ + H2O <=> beta-Alanine + NADH + H+ (R00904, EC 1.2.1.3). Catalysed by aldehyde dehydrogenase (NAD+): UBV09_06810, UBV09_18540, UBV09_21270.
8-Amino-7-(carboxyamino)nonanoate <=> Dethiobiotin. 8-Amino-7-(carboxyamino)nonanoate + ATP <=> Dethiobiotin + ADP + Orthophosphate (R12934, EC 6.3.3.3). Catalysed by dethiobiotin synthetase: bioD.
D-Glucose 1-phosphate <=> CDP-glucose. CTP + D-Glucose 1-phosphate <=> Diphosphate + CDP-glucose (R00956, EC 2.7.7.33). Catalysed by glucose-1-phosphate cytidylyltransferase: UBV09_26025.
UDP-N-acetyl-alpha-D-glucosamine <=> UDP-N-acetyl-2-amino-2-deoxy-D-glucuronate. UDP-N-acetyl-alpha-D-glucosamine + 2 NAD+ + H2O <=> UDP-N-acetyl-2-amino-2-deoxy-D-glucuronate + 2 NADH + 2 H+ (R00421, EC 1.1.1.136). Catalysed by UDP-N-acetyl-D-glucosamine dehydrogenase: UBV09_20585.
Decaprenol phosphate + UDP-N-acetyl-D-glucosamine <=> GlcNAc-pyrophosphoryldecaprenol. UDP-N-acetyl-D-glucosamine + Decaprenol phosphate <=> UMP + GlcNAc-pyrophosphoryldecaprenol (R12075, EC 2.7.8.35). Catalysed by UDP-GlcNAc:undecaprenyl-phosphate/decaprenyl-phosphate GlcNAc-1-phosphate transferase: UBV09_17715, UBV09_23365.
1D-myo-Inositol 3-phosphate <=> myo-Inositol. 1D-myo-Inositol 3-phosphate + H2O <=> myo-Inositol + Orthophosphate (R01187, EC 3.1.3.25). Catalysed by myo-inositol-1(or 4)-monophosphatase: UBV09_25475.
N4-Acetylaminobutanal <=> 4-Acetamidobutanoate. N4-Acetylaminobutanal + NAD+ + H2O <=> 4-Acetamidobutanoate + NADH + H+ (R05050, EC 1.2.1.3). Catalysed by aldehyde dehydrogenase (NAD+): UBV09_06810, UBV09_18540, UBV09_21270.
2-Oxo-2,3-dihydrofuran-5-acetate <=> 3-Oxoadipate. 2-Oxo-2,3-dihydrofuran-5-acetate + H2O <=> 3-Oxoadipate (R02991, EC 3.1.1.24). Catalysed by 3-oxoadipate enol-lactonase / 4-carboxymuconolactone decarboxylase: UBV09_28150.
1-Acyl-sn-glycerol 3-phosphate <=> Phosphatidate. Phosphatidate + CoA <=> 1-Acyl-sn-glycerol 3-phosphate + Acyl-CoA (R02241, EC 2.3.1.51). Catalysed by 1-acyl-sn-glycerol-3-phosphate acyltransferase: UBV09_04440, UBV09_06080, UBV09_07035, UBV09_08935.
1,2-Diacyl-sn-glycerol <=> Triacylglycerol. Triacylglycerol + CoA <=> 1,2-Diacyl-sn-glycerol + Acyl-CoA (R02251, EC 2.3.1.20). Catalysed by wax synthase / diacylglycerol O-acyltransferase: UBV09_30750; diacylglycerol O-acyltransferase / trehalose O-mycolyltransferase / mycolyltransferase Ag85: UBV09_29110.
2-Hydroxy-5-methyl-1-naphthoate <=> 2,7-Dihydroxy-5-methyl-1-naphthoate. 2-Hydroxy-5-methyl-1-naphthoate + 2 Reduced ferredoxin + 2 H+ + Oxygen <=> 2,7-Dihydroxy-5-methyl-1-naphthoate + 2 Oxidized ferredoxin + H2O (R10796, EC 1.14.15.31). Catalysed by 2-hydroxy-5-methyl-1-naphthoate 7-hydroxylase: UBV09_14775.
cis-4-Hydroxy-D-proline <=> 1-Pyrroline-4-hydroxy-2-carboxylate. cis-4-Hydroxy-D-proline + Acceptor <=> 1-Pyrroline-4-hydroxy-2-carboxylate + Reduced acceptor (R11428, EC 1.5.99.-). Catalysed by D-hydroxyproline dehydrogenase subunit beta: UBV09_29360; D-hydroxyproline dehydrogenase subunit alpha: UBV09_29370.
1-Pyrroline-4-hydroxy-2-carboxylate <=> 2,5-Dioxopentanoate. 1-Pyrroline-4-hydroxy-2-carboxylate + H2O <=> 2,5-Dioxopentanoate + Ammonia (R02280, EC 3.5.4.22). Catalysed by 1-pyrroline-4-hydroxy-2-carboxylate deaminase: UBV09_29375.
2,5-Dioxopentanoate <=> 2-Oxoglutarate. 2,5-Dioxopentanoate + NADP+ + H2O <=> 2-Oxoglutarate + NADPH + H+ (R00264, EC 1.2.1.3). Catalysed by aldehyde dehydrogenase (NAD+): UBV09_06810, UBV09_18540, UBV09_21270.
delta-Carotene <=> alpha-Carotene (R06962, EC 5.5.1.19). Catalysed by lycopene beta-cyclase: UBV09_02395.
Prephenate <=> 3-(4-Hydroxyphenyl)pyruvate. Prephenate + NAD+ <=> 3-(4-Hydroxyphenyl)pyruvate + CO2 + NADH + H+ (R01728, EC 1.3.1.12). Catalysed by prephenate dehydrogenase: UBV09_07045.
Benzyl alcohol <=> Benzaldehyde. Benzyl alcohol + NAD+ <=> Benzaldehyde + NADH + H+ (R01763, EC 1.1.1.90). Catalysed by aryl-alcohol dehydrogenase: UBV09_00535.
Pectin <=> Pectate. Pectin + n H2O <=> n Methanol + Pectate (R02362, EC 3.1.1.11). Catalysed by pectinesterase: UBV09_07700.
L-Arogenate <=> L-Phenylalanine. L-Arogenate <=> L-Phenylalanine + H2O + CO2 (R00691, EC 4.2.1.51). Catalysed by prephenate dehydratase: pheA.
N-Acetyl-D-mannosamine <=> N-Acetylneuraminate. N-Acetylneuraminate + Orthophosphate <=> N-Acetyl-D-mannosamine + Phosphoenolpyruvate + H2O (R01804, EC 2.5.1.56). Catalysed by N-acetylneuraminate synthase: UBV09_21125.
L-Glutamate 5-semialdehyde <=> L-Glutamate. L-Glutamate 5-semialdehyde + NADP+ + H2O <=> L-Glutamate + NADPH + H+ (R13148, EC 1.2.1.88). Catalysed by 1-pyrroline-5-carboxylate dehydrogenase: pruA (UBV09_24070).
O-Acetyl-L-serine + Hydrogen sulfide <=> L-Cysteine. O-Acetyl-L-serine + Hydrogen sulfide <=> L-Cysteine + Acetate (R00897, EC 2.5.1.47). Catalysed by cysteine synthase: UBV09_03695.
L-Ornithine <=> Putrescine. L-Ornithine <=> Putrescine + CO2 (R00670, EC 4.1.1.17). Catalysed by ornithine decarboxylase: UBV09_33370.
Betaine aldehyde <=> Betaine. Betaine aldehyde + NAD+ + H2O <=> Betaine + NADH + 2 H+ (R02565, EC 1.2.1.8). Catalysed by betaine-aldehyde dehydrogenase: UBV09_20835, UBV09_24630, UBV09_24665, UBV09_29195.
Betaine aldehyde <=> Betaine. Betaine aldehyde + NADP+ + H2O <=> Betaine + NADPH + 2 H+ (R02566, EC 1.2.1.8). Catalysed by betaine-aldehyde dehydrogenase: UBV09_20835, UBV09_24630, UBV09_24665, UBV09_29195.
Hexadecanoic acid <=> Palmitoyl-CoA. ATP + Hexadecanoic acid + CoA <=> AMP + Palmitoyl-CoA + Diphosphate (R01280, EC 6.2.1.3). Catalysed by long-chain-fatty-acid---CoA ligase: UBV09_02775, UBV09_08980, UBV09_11045, UBV09_19400, UBV09_28695, UBV09_32210.
Ubiquinone + NADH + H+ => Ubiquinol + NAD+. Ubiquinone + NADH + H+ + 4 H+ <=> Ubiquinol + NAD+ + 4 H+ (R11945, EC 7.1.1.2). Catalysed by NADH-quinone oxidoreductase subunit A: UBV09_19645, UBV09_19825, UBV09_30440; NADH-quinone oxidoreductase subunit B: UBV09_19650, UBV09_19830; NADH-quinone oxidoreductase subunit C: UBV09_19655, UBV09_19835; NADH-quinone oxidoreductase subunit D: UBV09_18650, UBV09_19660; NADH-quinone oxidoreductase subunit E: nuoE (UBV09_19665); NADH-quinone oxidoreductase subunit F: UBV09_01710, nuoF (UBV09_19670), UBV09_28725; NADH-quinone oxidoreductase subunit G: UBV09_19675; NADH-quinone oxidoreductase subunit H: nuoH (UBV09_19680), UBV09_19840, UBV09_30455; NADH-quinone oxidoreductase subunit I: nuoI (UBV09_19685), UBV09_19845; NADH-quinone oxidoreductase subunit J: UBV09_19690, UBV09_19850, UBV09_30460; NADH-quinone oxidoreductase subunit K: nuoK (UBV09_19695), nuoK (UBV09_19855); NADH-quinone oxidoreductase subunit L: nuoL (UBV09_19700), UBV09_19860, UBV09_30470; NADH-quinone oxidoreductase subunit M: UBV09_19705, UBV09_19865, UBV09_30475; NADH-quinone oxidoreductase subunit N: nuoN (UBV09_19710), UBV09_19870, UBV09_30480; NAD(P)H-quinone oxidoreductase subunit 4L: UBV09_30465.
D-Ribose 5-phosphate <=> 5-Phospho-alpha-D-ribose 1-diphosphate. ATP + D-Ribose 5-phosphate <=> AMP + 5-Phospho-alpha-D-ribose 1-diphosphate (R01049, EC 2.7.6.1). Catalysed by ribose-phosphate pyrophosphokinase: UBV09_13825.
D-Ribose 5-phosphate + D-Glyceraldehyde 3-phosphate + L-Glutamine <=> Pyridoxal phosphate. D-Ribose 5-phosphate + D-Glyceraldehyde 3-phosphate + L-Glutamine <=> Pyridoxal phosphate + L-Glutamate + 3 H2O + Orthophosphate (R10089, EC 4.3.3.6). Catalysed by pyridoxal 5'-phosphate synthase pdxS subunit: pdxS (UBV09_05815); pyridoxal 5'-phosphate synthase pdxT subunit: pdxT (UBV09_05810).
2-Oxoadipate <=> Glutaryl-CoA. 2-Oxoadipate + CoA + NAD+ <=> Glutaryl-CoA + CO2 + NADH + H+ (R01933, EC 1.2.1.-). Catalysed by dihydrolipoyl dehydrogenase: lpdA.
Cadaverine <=> N-Hydroxycadaverine. Cadaverine + FADH2 + Oxygen <=> N-Hydroxycadaverine + FAD + H2O (R13598, EC 1.14.13.-). Catalysed by putrescine/cadaverine/1,3-diaminopropane N-hydroxylase: UBV09_12170.
Malonyl-[acyl-carrier protein] + Hexadecanoyl-[acp] <=> 3-Oxostearoyl-[acp]. Hexadecanoyl-[acp] + Malonyl-[acyl-carrier protein] <=> 3-Oxostearoyl-[acp] + Acyl-carrier protein + CO2 (R07762, EC 2.3.1.179). Catalysed by 3-oxoacyl-[acyl-carrier-protein] synthase II: fabF, UBV09_22975.
3-Oxostearoyl-[acp] <=> (3R)-3-Hydroxyoctadecanoyl-[acyl-carrier protein]. 3-Oxostearoyl-[acp] + NADPH + H+ <=> (3R)-3-Hydroxyoctadecanoyl-[acyl-carrier protein] + NADP+ (R07763, EC 1.1.1.100). Catalysed by 3-oxoacyl-[acyl-carrier protein] reductase: UBV09_04690, fabG, UBV09_07435, UBV09_19390, UBV09_27655, UBV09_28955.
Octanoic acid <=> [Lipoyl-carrier protein E2]-N6-octanoyl-L-lysine. ATP + Octanoic acid + Lipoyl-carrier protein E2 <=> [Lipoyl-carrier protein E2]-N6-octanoyl-L-lysine + AMP + Diphosphate (R12429, EC 6.3.1.20). Catalysed by lipoate---protein ligase: UBV09_28245.
Retinol <=> Retinal. Retinol + NAD+ <=> Retinal + NADH + H+ (R02124, EC 1.1.1.1). Catalysed by alcohol dehydrogenase: UBV09_03475; S-(hydroxymethyl)glutathione dehydrogenase / alcohol dehydrogenase: UBV09_06805; alcohol dehydrogenase, propanol-preferring: adhP (UBV09_01785).
CoA <=> Acyl-carrier protein. CoA + Apo-[acyl-carrier protein] <=> Adenosine 3',5'-bisphosphate + Acyl-carrier protein (R01625, EC 2.7.8.7, 2.7.8.-). Catalysed by holo-[acyl-carrier protein] synthase: UBV09_20390; enterobactin synthetase component D / holo-[acyl-carrier protein] synthase: UBV09_00265; 4'-phosphopantetheinyl transferase: UBV09_00160, UBV09_32980, UBV09_33010.
Hexadecanoyl-[acp] <=> Hexadecenoyl-[acyl-carrier protein]. Hexadecanoyl-[acp] + 2 Reduced ferredoxin + Oxygen + 2 H+ <=> Hexadecenoyl-[acyl-carrier protein] + 2 Oxidized ferredoxin + 2 H2O (R08161, EC 1.14.19.2). Catalysed by acyl-[acyl-carrier protein] desaturase: UBV09_29525.
Acetoacetyl-CoA <=> Acetoacetate. ATP + Acetoacetate + CoA <=> AMP + Diphosphate + Acetoacetyl-CoA (R01357, EC 6.2.1.16). Catalysed by acetoacetyl-CoA synthetase: UBV09_05200.
Acetoacetyl-CoA <=> (S)-3-Hydroxybutanoyl-CoA. (S)-3-Hydroxybutanoyl-CoA + NADP+ <=> Acetoacetyl-CoA + NADPH + H+ (R01976, EC 1.1.1.157). Catalysed by 3-hydroxybutyryl-CoA dehydrogenase: UBV09_06220, UBV09_17115, UBV09_23455, UBV09_28365.
(S)-3-Hydroxybutanoyl-CoA <=> (R)-3-Hydroxybutanoyl-CoA (R03276, EC 5.1.2.3). Catalysed by 3-hydroxyacyl-CoA dehydrogenase / enoyl-CoA hydratase / 3-hydroxybutyryl-CoA epimerase: UBV09_29595.
Butanoyl-CoA <=> Crotonoyl-CoA. Butanoyl-CoA + NADP+ <=> Crotonoyl-CoA + NADPH + H+ (R09738, EC 1.3.1.86). Catalysed by crotonyl-CoA reductase: ccrA (UBV09_28355).

Name of this pathway: Metabolic pathways - Streptomyces griseoincarnatus
KEGG pathway sgro01100
